Glyoxylate and dicarboxylate metabolism in Chloroflexus aggregans DSM 9485
Subsystem of KBase model GCF_000021945.1, a genome-scale metabolic model of Chloroflexus aggregans DSM 9485. It holds 15 reactions and 22 genes.
The model file names no subsystems; reactions are grouped by the subsystem or pathway that their identifiers have in BiGG, VMH, KEGG or MetaCyc, so a group may be only a fragment of its pathway.

- (R)-3-Hydroxybutanoyl-CoA ⇌ H2O + Crotonyl-CoA in the cytosol. (3R)-3-Hydroxybutanoyl-CoA hydro-lyase (EC 4.2.1.55), encoded by CAGG_RS05820. KEGG R03027.
- NAD + Glycerate ⇌ NADH + H+ + Tartronate semialdehyde in the cytosol. (R)-Glycerate:NAD+ oxidoreductase (EC 1.1.1.60), encoded by CAGG_RS17185 and CAGG_RS01440 and CAGG_RS01275. KEGG R01745.
- Hydroxypyruvate ⇌ Tartronate semialdehyde in the cytosol. hydroxypyruvate aldose-ketose-isomerase (EC 5.3.1.22), encoded by CAGG_RS06455 and CAGG_RS17190. KEGG R01394.
- NADP + Glycerate ⇌ NADPH + H+ + Tartronate semialdehyde in the cytosol. (R)-Glycerate:NADP+ oxidoreductase (EC 1.1.1.60), encoded by CAGG_RS17185 and CAGG_RS01440 and CAGG_RS01275. KEGG R01747.
- Isocitrate ⇌ Succinate + Glyoxalate in the cytosol. isocitrate glyoxylate-lyase (succinate-forming) (EC 4.1.3.1), encoded by CAGG_RS00210. KEGG R00479.
- NADP + Glycolate ⇌ NADPH + Glyoxalate + H+ in the cytosol. Glycolate:NADP+ oxidoreductase (EC 1.1.1.26, 1.1.1.79), encoded by CAGG_RS13570. KEGG R00465.
- NAD + Glycolate ⇌ NADH + Glyoxalate + H+ in the cytosol. Glycolate:NAD+ oxidoreductase (EC 1.1.1.26, 1.1.1.29, 1.1.99.14), encoded by CAGG_RS13570. KEGG R00717.
- H2O + NAD + Glyoxalate ⇌ NADH + 2 H+ + Oxalate in the cytosol. aldehyde dehydrogenase (glyoxylate, NAD), encoded by CAGG_RS05045 and CAGG_RS11040.
- 2 Glyoxalate + H+ → CO2 + Tartronate semialdehyde in the cytosol. glyoxylate carboxy-lyase (dimerizing; tartronate-semialdehyde-forming) (EC 4.1.1.47), encoded by CAGG_RS17180. KEGG R00013.
- Malyl-CoA ⇌ Acetyl-CoA + Glyoxalate in the cytosol. (3S)-3-carboxy-3-hydroxypropanoyl-CoA glyoxylate-lyase (acetyl-CoA-forming) (EC 4.1.3.24), encoded by CAGG_RS06595. KEGG R00473.
- NADP + (R)-3-Hydroxybutanoyl-CoA ⇌ NADPH + H+ + Acetoacetyl-CoA in the cytosol. (R)-3-Hydroxybutanoyl-CoA:NADP+ oxidoreductase (EC 1.1.1.36), encoded by CAGG_RS09680. KEGG R01977.
- NAD + Formate → NADH + CO2 in the cytosol. Formate:NAD+ oxidoreductase (EC 1.17.1.9, 1.2.1.2), encoded by CAGG_RS06635 or (CAGG_RS12935 and CAGG_RS02520) or CAGG_RS06630. KEGG R00519.
- H2O + 2-Phosphoglycolate → Phosphate + Glycolate in the cytosol. 2-Phosphoglycolate phosphohydrolase (EC 3.1.3.18), encoded by CAGG_RS00680 and CAGG_RS03760. KEGG R01334.
- O2 + Glycolate → H2O2 + Glyoxalate in the cytosol. Glycolate:oxygen 2-oxidoreductase (EC 1.1.3.15), encoded by CAGG_RS07590 and CAGG_RS09385 and CAGG_RS07600. KEGG R00475.
- H2O + NAD + Glycolaldehyde → NADH + 2 H+ + Glycolate in the cytosol. glycolaldehyde:NAD+ oxidoreductase (EC 1.2.1.21), no gene assigned. KEGG R01333.